One subsystem of The Consensus Genome-Scale Metabolic Model of Yeast (KingriderHossein/auxoyeast-repro), a genome-scale metabolic model of an organism or community that the file does not name: 365 reactions and 30 genes (part 1 of 3).

1. alcohol dehydrogenase (glycerol, NADP), EC 1.1.1.-, 1.1.1.21
   D-glyceraldehyde + H+ + NADPH -> glycerol + NADP(+)  (cytoplasm)
   Genes: YPR1 or GRE3
   KEGG R01041; MetaNetX MNXR95711

2. glycerol dehydrogenase (NADP-dependent), EC 1.1.1.156
   glycerol + NADP(+) -> glycerone + H+ + NADPH  (cytoplasm)
   Genes: GCY1
   KEGG R01039; MetaNetX MNXR100327

3. dihydroxyacetone kinase, EC 2.7.1.28, 2.7.1.29
   ATP + glycerone -> ADP + dihydroxyacetone phosphate + H+  (cytoplasm)
   Genes: DAK2 or DAK1
   KEGG R01011; MetaNetX MNXR97361

4. glycerol kinase, EC 2.7.1.30
   ATP + glycerol -> ADP + glycerol 3-phosphate + H+  (cytoplasm)
   Genes: GUT1
   KEGG R00847; MetaNetX MNXR100348

5. glycerol-3-phosphatase, EC 3.1.3.21
   glycerol 3-phosphate + H2O -> glycerol + phosphate  (cytoplasm)
   Genes: GPP2 or GPP1
   KEGG R00841; MetaNetX MNXR99894

6. glycerol-3-phosphate acyltransferase (16:0), ER membrane, EC 2.3.1.15, 2.3.1.42
   2 H+ + palmitoyl-CoA + glycerol 3-phosphate -> coenzyme A + 1-acyl-sn-glycerol 3-phosphate (16:0)  (endoplasmic reticulum membrane)
   Genes: SCT1 or GPT2
   Note: NOTES: model.S(1281,1000) curated (PR #222)

7. 1-acyl-sn-glycerol-3-phosphate acyltransferase (1-16:0, 2-16:1), ER membrane, EC 2.3.1.23, 2.3.1.51
   palmitoleoyl-CoA(4-) + 1-acyl-sn-glycerol 3-phosphate (16:0) -> coenzyme A + phosphatidate (1-16:0, 2-16:1)  (endoplasmic reticulum membrane)
   Genes: ALE1

8. PA phosphatase (1-16:0, 2-16:1), ER membrane, EC 3.1.3.4
   H2O + phosphatidate (1-16:0, 2-16:1) -> 2 H+ + phosphate + diglyceride (1-16:0, 2-16:1)  (endoplasmic reticulum membrane)
   Genes: PAH1
   Note: NOTES: model.S(1281,1036) curated (PR #222)

9. diacylglycerol acyltransferase (1-16:0, 2-16:1, 3-16:0), ER membrane, EC 2.3.1.20, 2.3.1.22, 2.3.1.26
   palmitoyl-CoA + diglyceride (1-16:0, 2-16:1) -> coenzyme A + triglyceride (1-16:0, 2-16:1, 3-16:0)  (endoplasmic reticulum membrane)
   Genes: ARE1 or ARE2 or DGA1

10. diacylglycerol acyltransferase (1-16:0, 2-16:1, 3-16:1), ER membrane, EC 2.3.1.20, 2.3.1.22, 2.3.1.26
   palmitoleoyl-CoA(4-) + diglyceride (1-16:0, 2-16:1) -> coenzyme A + triglyceride (1-16:0, 2-16:1, 3-16:1)  (endoplasmic reticulum membrane)
   Genes: ARE1 or ARE2 or DGA1

11. PE (1-16:0, 2-16:1) diacylglycerol (1-16:0, 2-16:1) acyltransferase, ER membrane, EC 2.3.1.158
   diglyceride (1-16:0, 2-16:1) + phosphatidylethanolamine (1-16:0, 2-16:1) <-> triglyceride (1-16:0, 2-16:1, 3-16:1) + 1-acylglycerophosphoethanolamine (16:0)  (endoplasmic reticulum membrane)
   Genes: LRO1

12. PE (1-16:1, 2-16:1) diacylglycerol (1-16:0, 2-16:1) acyltransferase, ER membrane, EC 2.3.1.158
   diglyceride (1-16:0, 2-16:1) + phosphatidylethanolamine (1-16:1, 2-16:1) <-> triglyceride (1-16:0, 2-16:1, 3-16:1) + 1-acylglycerophosphoethanolamine (16:1)  (endoplasmic reticulum membrane)
   Genes: LRO1

13. PE (1-18:0, 2-16:1) diacylglycerol (1-16:0, 2-16:1) acyltransferase, ER membrane, EC 2.3.1.158
   diglyceride (1-16:0, 2-16:1) + phosphatidylethanolamine (1-18:0, 2-16:1) <-> triglyceride (1-16:0, 2-16:1, 3-16:1) + 1-acylglycerophosphoethanolamine (18:0)  (endoplasmic reticulum membrane)
   Genes: LRO1

14. PE (1-18:1, 2-16:1) diacylglycerol (1-16:0, 2-16:1) acyltransferase, ER membrane, EC 2.3.1.158
   diglyceride (1-16:0, 2-16:1) + phosphatidylethanolamine (1-18:1, 2-16:1) <-> triglyceride (1-16:0, 2-16:1, 3-16:1) + 1-acylglycerophosphoethanolamine (18:1)  (endoplasmic reticulum membrane)
   Genes: LRO1

15. PC (1-16:0, 2-16:1) diacylglycerol (1-16:0, 2-16:1) acyltransferase, ER membrane, EC 2.3.1.158
   diglyceride (1-16:0, 2-16:1) + phosphatidylcholine (1-16:0, 2-16:1) <-> triglyceride (1-16:0, 2-16:1, 3-16:1) + 1-acylglycerophosphocholine (16:0)  (endoplasmic reticulum membrane)
   Genes: LRO1

16. PC (1-16:1, 2-16:1) diacylglycerol (1-16:0, 2-16:1) acyltransferase, ER membrane, EC 2.3.1.158
   diglyceride (1-16:0, 2-16:1) + phosphatidylcholine (1-16:1, 2-16:1) <-> triglyceride (1-16:0, 2-16:1, 3-16:1) + 1-acylglycerophosphocholine (16:1)  (endoplasmic reticulum membrane)
   Genes: LRO1

17. PC (1-18:0, 2-16:1) diacylglycerol (1-16:0, 2-16:1) acyltransferase, ER membrane, EC 2.3.1.158
   diglyceride (1-16:0, 2-16:1) + phosphatidylcholine (1-18:0, 2-16:1) <-> triglyceride (1-16:0, 2-16:1, 3-16:1) + 1-acylglycerophosphocholine (18:0)  (endoplasmic reticulum membrane)
   Genes: LRO1

18. PC (1-18:1, 2-16:1) diacylglycerol (1-16:0, 2-16:1) acyltransferase, ER membrane, EC 2.3.1.158
   diglyceride (1-16:0, 2-16:1) + phosphatidylcholine (1-18:1, 2-16:1) <-> triglyceride (1-16:0, 2-16:1, 3-16:1) + 1-acylglycerophosphocholine (18:1)  (endoplasmic reticulum membrane)
   Genes: LRO1

19. PC (1-18:1, 2-18:1) diacylglycerol (1-16:0, 2-16:1) acyltransferase, ER membrane, EC 2.3.1.158
   diglyceride (1-16:0, 2-16:1) + phosphatidylcholine (1-18:1, 2-18:1) <-> triglyceride (1-16:0, 2-16:1, 3-18:1) + 1-acylglycerophosphocholine (18:1)  (endoplasmic reticulum membrane)
   Genes: LRO1

20. PE (1-16:0, 2-18:1) diacylglycerol (1-16:0, 2-16:1) acyltransferase, ER membrane, EC 2.3.1.158
   diglyceride (1-16:0, 2-16:1) + phosphatidylethanolamine (1-16:0, 2-18:1) <-> triglyceride (1-16:0, 2-16:1, 3-18:1) + 1-acylglycerophosphoethanolamine (16:0)  (endoplasmic reticulum membrane)
   Genes: LRO1

21. PE (1-16:1, 2-18:1) diacylglycerol (1-16:0, 2-16:1) acyltransferase, ER membrane, EC 2.3.1.158
   diglyceride (1-16:0, 2-16:1) + phosphatidylethanolamine (1-16:1, 2-18:1) <-> triglyceride (1-16:0, 2-16:1, 3-18:1) + 1-acylglycerophosphoethanolamine (16:1)  (endoplasmic reticulum membrane)
   Genes: LRO1

22. PE (1-18:0, 2-18:1) diacylglycerol (1-16:0, 2-16:1) acyltransferase, ER membrane, EC 2.3.1.158
   diglyceride (1-16:0, 2-16:1) + phosphatidylethanolamine (1-18:0, 2-18:1) <-> triglyceride (1-16:0, 2-16:1, 3-18:1) + 1-acylglycerophosphoethanolamine (18:0)  (endoplasmic reticulum membrane)
   Genes: LRO1

23. PE (1-18:1, 2-18:1) diacylglycerol (1-16:0, 2-16:1) acyltransferase, ER membrane, EC 2.3.1.158
   diglyceride (1-16:0, 2-16:1) + phosphatidylethanolamine (1-18:1, 2-18:1) <-> triglyceride (1-16:0, 2-16:1, 3-18:1) + 1-acylglycerophosphoethanolamine (18:1)  (endoplasmic reticulum membrane)
   Genes: LRO1

24. PC (1-16:0, 2-18:1) diacylglycerol (1-16:0, 2-16:1) acyltransferase, ER membrane, EC 2.3.1.158
   diglyceride (1-16:0, 2-16:1) + phosphatidylcholine (1-16:0, 2-18:1) <-> triglyceride (1-16:0, 2-16:1, 3-18:1) + 1-acylglycerophosphocholine (16:0)  (endoplasmic reticulum membrane)
   Genes: LRO1

25. PC (1-16:1, 2-18:1) diacylglycerol (1-16:0, 2-16:1) acyltransferase, ER membrane, EC 2.3.1.158
   diglyceride (1-16:0, 2-16:1) + phosphatidylcholine (1-16:1, 2-18:1) <-> triglyceride (1-16:0, 2-16:1, 3-18:1) + 1-acylglycerophosphocholine (16:1)  (endoplasmic reticulum membrane)
   Genes: LRO1

26. PC (1-18:0, 2-18:1) diacylglycerol (1-16:0, 2-16:1) acyltransferase, ER membrane, EC 2.3.1.158
   diglyceride (1-16:0, 2-16:1) + phosphatidylcholine (1-18:0, 2-18:1) <-> triglyceride (1-16:0, 2-16:1, 3-18:1) + 1-acylglycerophosphocholine (18:0)  (endoplasmic reticulum membrane)
   Genes: LRO1

27. PC (1-18:0, 2-16:1) diacylglycerol (1-16:1, 2-16:1) acyltransferase, ER membrane, EC 2.3.1.158
   diglyceride (1-16:1, 2-16:1) + phosphatidylcholine (1-18:0, 2-16:1) <-> triglyceride (1-16:1, 2-16:1, 3-16:1) + 1-acylglycerophosphocholine (18:0)  (endoplasmic reticulum membrane)
   Genes: LRO1

28. PE (1-16:0, 2-16:1) diacylglycerol (1-16:1, 2-16:1) acyltransferase, ER membrane, EC 2.3.1.158
   diglyceride (1-16:1, 2-16:1) + phosphatidylethanolamine (1-16:0, 2-16:1) <-> triglyceride (1-16:1, 2-16:1, 3-16:1) + 1-acylglycerophosphoethanolamine (16:0)  (endoplasmic reticulum membrane)
   Genes: LRO1

29. PE (1-16:1, 2-16:1) diacylglycerol (1-16:1, 2-16:1) acyltransferase, ER membrane, EC 2.3.1.158
   diglyceride (1-16:1, 2-16:1) + phosphatidylethanolamine (1-16:1, 2-16:1) <-> triglyceride (1-16:1, 2-16:1, 3-16:1) + 1-acylglycerophosphoethanolamine (16:1)  (endoplasmic reticulum membrane)
   Genes: LRO1

30. PE (1-18:0, 2-16:1) diacylglycerol (1-16:1, 2-16:1) acyltransferase, ER membrane, EC 2.3.1.158
   diglyceride (1-16:1, 2-16:1) + phosphatidylethanolamine (1-18:0, 2-16:1) <-> triglyceride (1-16:1, 2-16:1, 3-16:1) + 1-acylglycerophosphoethanolamine (18:0)  (endoplasmic reticulum membrane)
   Genes: LRO1

31. PE (1-18:1, 2-16:1) diacylglycerol (1-16:1, 2-16:1) acyltransferase, ER membrane, EC 2.3.1.158
   diglyceride (1-16:1, 2-16:1) + phosphatidylethanolamine (1-18:1, 2-16:1) <-> triglyceride (1-16:1, 2-16:1, 3-16:1) + 1-acylglycerophosphoethanolamine (18:1)  (endoplasmic reticulum membrane)
   Genes: LRO1

32. PC (1-16:0, 2-16:1) diacylglycerol (1-16:1, 2-16:1) acyltransferase, ER membrane, EC 2.3.1.158
   diglyceride (1-16:1, 2-16:1) + phosphatidylcholine (1-16:0, 2-16:1) <-> triglyceride (1-16:1, 2-16:1, 3-16:1) + 1-acylglycerophosphocholine (16:0)  (endoplasmic reticulum membrane)
   Genes: LRO1

33. PC (1-16:1, 2-16:1) diacylglycerol (1-16:1, 2-16:1) acyltransferase, ER membrane, EC 2.3.1.158
   diglyceride (1-16:1, 2-16:1) + phosphatidylcholine (1-16:1, 2-16:1) <-> triglyceride (1-16:1, 2-16:1, 3-16:1) + 1-acylglycerophosphocholine (16:1)  (endoplasmic reticulum membrane)
   Genes: LRO1

34. PC (1-18:1, 2-16:1) diacylglycerol (1-16:1, 2-16:1) acyltransferase, ER membrane, EC 2.3.1.158
   diglyceride (1-16:1, 2-16:1) + phosphatidylcholine (1-18:1, 2-16:1) <-> triglyceride (1-16:1, 2-16:1, 3-16:1) + 1-acylglycerophosphocholine (18:1)  (endoplasmic reticulum membrane)
   Genes: LRO1

35. PC (1-18:1, 2-18:1) diacylglycerol (1-16:1, 2-16:1) acyltransferase, ER membrane, EC 2.3.1.158
   diglyceride (1-16:1, 2-16:1) + phosphatidylcholine (1-18:1, 2-18:1) <-> triglyceride (1-16:1, 2-16:1, 3-18:1) + 1-acylglycerophosphocholine (18:1)  (endoplasmic reticulum membrane)
   Genes: LRO1

36. PE (1-16:0, 2-18:1) diacylglycerol (1-16:1, 2-16:1) acyltransferase, ER membrane, EC 2.3.1.158
   diglyceride (1-16:1, 2-16:1) + phosphatidylethanolamine (1-16:0, 2-18:1) <-> triglyceride (1-16:1, 2-16:1, 3-18:1) + 1-acylglycerophosphoethanolamine (16:0)  (endoplasmic reticulum membrane)
   Genes: LRO1

37. PE (1-16:1, 2-18:1) diacylglycerol (1-16:1, 2-16:1) acyltransferase, ER membrane, EC 2.3.1.158
   diglyceride (1-16:1, 2-16:1) + phosphatidylethanolamine (1-16:1, 2-18:1) <-> triglyceride (1-16:1, 2-16:1, 3-18:1) + 1-acylglycerophosphoethanolamine (16:1)  (endoplasmic reticulum membrane)
   Genes: LRO1

38. PE (1-18:0, 2-18:1) diacylglycerol (1-16:1, 2-16:1) acyltransferase, ER membrane, EC 2.3.1.158
   diglyceride (1-16:1, 2-16:1) + phosphatidylethanolamine (1-18:0, 2-18:1) <-> triglyceride (1-16:1, 2-16:1, 3-18:1) + 1-acylglycerophosphoethanolamine (18:0)  (endoplasmic reticulum membrane)
   Genes: LRO1

39. PE (1-18:1, 2-18:1) diacylglycerol (1-16:1, 2-16:1) acyltransferase, ER membrane, EC 2.3.1.158
   diglyceride (1-16:1, 2-16:1) + phosphatidylethanolamine (1-18:1, 2-18:1) <-> triglyceride (1-16:1, 2-16:1, 3-18:1) + 1-acylglycerophosphoethanolamine (18:1)  (endoplasmic reticulum membrane)
   Genes: LRO1

40. PC (1-16:0, 2-18:1) diacylglycerol (1-16:1, 2-16:1) acyltransferase, ER membrane, EC 2.3.1.158
   diglyceride (1-16:1, 2-16:1) + phosphatidylcholine (1-16:0, 2-18:1) <-> triglyceride (1-16:1, 2-16:1, 3-18:1) + 1-acylglycerophosphocholine (16:0)  (endoplasmic reticulum membrane)
   Genes: LRO1

41. PC (1-16:1, 2-18:1) diacylglycerol (1-16:1, 2-16:1) acyltransferase, ER membrane, EC 2.3.1.158
   diglyceride (1-16:1, 2-16:1) + phosphatidylcholine (1-16:1, 2-18:1) <-> triglyceride (1-16:1, 2-16:1, 3-18:1) + 1-acylglycerophosphocholine (16:1)  (endoplasmic reticulum membrane)
   Genes: LRO1

42. PC (1-18:0, 2-18:1) diacylglycerol (1-16:1, 2-16:1) acyltransferase, ER membrane, EC 2.3.1.158
   diglyceride (1-16:1, 2-16:1) + phosphatidylcholine (1-18:0, 2-18:1) <-> triglyceride (1-16:1, 2-16:1, 3-18:1) + 1-acylglycerophosphocholine (18:0)  (endoplasmic reticulum membrane)
   Genes: LRO1

43. PC (1-18:0, 2-16:1) diacylglycerol (1-18:0, 2-16:1) acyltransferase, ER membrane, EC 2.3.1.158
   diglyceride (1-18:0, 2-16:1) + phosphatidylcholine (1-18:0, 2-16:1) <-> triglyceride (1-18:0, 2-16:1, 3-16:1) + 1-acylglycerophosphocholine (18:0)  (endoplasmic reticulum membrane)
   Genes: LRO1

44. PE (1-16:0, 2-16:1) diacylglycerol (1-18:0, 2-16:1) acyltransferase, ER membrane, EC 2.3.1.158
   diglyceride (1-18:0, 2-16:1) + phosphatidylethanolamine (1-16:0, 2-16:1) <-> triglyceride (1-18:0, 2-16:1, 3-16:1) + 1-acylglycerophosphoethanolamine (16:0)  (endoplasmic reticulum membrane)
   Genes: LRO1

45. PE (1-16:1, 2-16:1) diacylglycerol (1-18:0, 2-16:1) acyltransferase, ER membrane, EC 2.3.1.158
   diglyceride (1-18:0, 2-16:1) + phosphatidylethanolamine (1-16:1, 2-16:1) <-> triglyceride (1-18:0, 2-16:1, 3-16:1) + 1-acylglycerophosphoethanolamine (16:1)  (endoplasmic reticulum membrane)
   Genes: LRO1

46. PE (1-18:0, 2-16:1) diacylglycerol (1-18:0, 2-16:1) acyltransferase, ER membrane, EC 2.3.1.158
   diglyceride (1-18:0, 2-16:1) + phosphatidylethanolamine (1-18:0, 2-16:1) <-> triglyceride (1-18:0, 2-16:1, 3-16:1) + 1-acylglycerophosphoethanolamine (18:0)  (endoplasmic reticulum membrane)
   Genes: LRO1

47. PE (1-18:1, 2-16:1) diacylglycerol (1-18:0, 2-16:1) acyltransferase, ER membrane, EC 2.3.1.158
   diglyceride (1-18:0, 2-16:1) + phosphatidylethanolamine (1-18:1, 2-16:1) <-> triglyceride (1-18:0, 2-16:1, 3-16:1) + 1-acylglycerophosphoethanolamine (18:1)  (endoplasmic reticulum membrane)
   Genes: LRO1

48. PC (1-16:0, 2-16:1) diacylglycerol (1-18:0, 2-16:1) acyltransferase, ER membrane, EC 2.3.1.158
   diglyceride (1-18:0, 2-16:1) + phosphatidylcholine (1-16:0, 2-16:1) <-> triglyceride (1-18:0, 2-16:1, 3-16:1) + 1-acylglycerophosphocholine (16:0)  (endoplasmic reticulum membrane)
   Genes: LRO1

49. PC (1-16:1, 2-16:1) diacylglycerol (1-18:0, 2-16:1) acyltransferase, ER membrane, EC 2.3.1.158
   diglyceride (1-18:0, 2-16:1) + phosphatidylcholine (1-16:1, 2-16:1) <-> triglyceride (1-18:0, 2-16:1, 3-16:1) + 1-acylglycerophosphocholine (16:1)  (endoplasmic reticulum membrane)
   Genes: LRO1

50. PC (1-18:1, 2-16:1) diacylglycerol (1-18:0, 2-16:1) acyltransferase, ER membrane, EC 2.3.1.158
   diglyceride (1-18:0, 2-16:1) + phosphatidylcholine (1-18:1, 2-16:1) <-> triglyceride (1-18:0, 2-16:1, 3-16:1) + 1-acylglycerophosphocholine (18:1)  (endoplasmic reticulum membrane)
   Genes: LRO1

51. PC (1-18:1, 2-18:1) diacylglycerol (1-18:0, 2-16:1) acyltransferase, ER membrane, EC 2.3.1.158
   diglyceride (1-18:0, 2-16:1) + phosphatidylcholine (1-18:1, 2-18:1) <-> triglyceride (1-18:0, 2-16:1, 3-18:1) + 1-acylglycerophosphocholine (18:1)  (endoplasmic reticulum membrane)
   Genes: LRO1

52. PE (1-16:0, 2-18:1) diacylglycerol (1-18:0, 2-16:1) acyltransferase, ER membrane, EC 2.3.1.158
   diglyceride (1-18:0, 2-16:1) + phosphatidylethanolamine (1-16:0, 2-18:1) <-> triglyceride (1-18:0, 2-16:1, 3-18:1) + 1-acylglycerophosphoethanolamine (16:0)  (endoplasmic reticulum membrane)
   Genes: LRO1

53. PE (1-16:1, 2-18:1) diacylglycerol (1-18:0, 2-16:1) acyltransferase, ER membrane, EC 2.3.1.158
   diglyceride (1-18:0, 2-16:1) + phosphatidylethanolamine (1-16:1, 2-18:1) <-> triglyceride (1-18:0, 2-16:1, 3-18:1) + 1-acylglycerophosphoethanolamine (16:1)  (endoplasmic reticulum membrane)
   Genes: LRO1

54. PE (1-18:0, 2-18:1) diacylglycerol (1-18:0, 2-16:1) acyltransferase, ER membrane, EC 2.3.1.158
   diglyceride (1-18:0, 2-16:1) + phosphatidylethanolamine (1-18:0, 2-18:1) <-> triglyceride (1-18:0, 2-16:1, 3-18:1) + 1-acylglycerophosphoethanolamine (18:0)  (endoplasmic reticulum membrane)
   Genes: LRO1

55. PE (1-18:1, 2-18:1) diacylglycerol (1-18:0, 2-16:1) acyltransferase, ER membrane, EC 2.3.1.158
   diglyceride (1-18:0, 2-16:1) + phosphatidylethanolamine (1-18:1, 2-18:1) <-> triglyceride (1-18:0, 2-16:1, 3-18:1) + 1-acylglycerophosphoethanolamine (18:1)  (endoplasmic reticulum membrane)
   Genes: LRO1

56. PC (1-16:0, 2-18:1) diacylglycerol (1-18:0, 2-16:1) acyltransferase, ER membrane, EC 2.3.1.158
   diglyceride (1-18:0, 2-16:1) + phosphatidylcholine (1-16:0, 2-18:1) <-> triglyceride (1-18:0, 2-16:1, 3-18:1) + 1-acylglycerophosphocholine (16:0)  (endoplasmic reticulum membrane)
   Genes: LRO1

57. PC (1-16:1, 2-18:1) diacylglycerol (1-18:0, 2-16:1) acyltransferase, ER membrane, EC 2.3.1.158
   diglyceride (1-18:0, 2-16:1) + phosphatidylcholine (1-16:1, 2-18:1) <-> triglyceride (1-18:0, 2-16:1, 3-18:1) + 1-acylglycerophosphocholine (16:1)  (endoplasmic reticulum membrane)
   Genes: LRO1

58. PC (1-18:0, 2-18:1) diacylglycerol (1-18:0, 2-16:1) acyltransferase, ER membrane, EC 2.3.1.158
   diglyceride (1-18:0, 2-16:1) + phosphatidylcholine (1-18:0, 2-18:1) <-> triglyceride (1-18:0, 2-16:1, 3-18:1) + 1-acylglycerophosphocholine (18:0)  (endoplasmic reticulum membrane)
   Genes: LRO1

59. PC (1-18:0, 2-16:1) diacylglycerol (1-18:1, 2-16:1) acyltransferase, ER membrane, EC 2.3.1.158
   diglyceride (1-18:1, 2-16:1) + phosphatidylcholine (1-18:0, 2-16:1) <-> triglyceride (1-18:1, 2-16:1, 3-16:1) + 1-acylglycerophosphocholine (18:0)  (endoplasmic reticulum membrane)
   Genes: LRO1

60. PE (1-16:0, 2-16:1) diacylglycerol (1-18:1, 2-16:1) acyltransferase, ER membrane, EC 2.3.1.158
   diglyceride (1-18:1, 2-16:1) + phosphatidylethanolamine (1-16:0, 2-16:1) <-> triglyceride (1-18:1, 2-16:1, 3-16:1) + 1-acylglycerophosphoethanolamine (16:0)  (endoplasmic reticulum membrane)
   Genes: LRO1

61. PE (1-16:1, 2-16:1) diacylglycerol (1-18:1, 2-16:1) acyltransferase, ER membrane, EC 2.3.1.158
   diglyceride (1-18:1, 2-16:1) + phosphatidylethanolamine (1-16:1, 2-16:1) <-> triglyceride (1-18:1, 2-16:1, 3-16:1) + 1-acylglycerophosphoethanolamine (16:1)  (endoplasmic reticulum membrane)
   Genes: LRO1

62. PE (1-18:0, 2-16:1) diacylglycerol (1-18:1, 2-16:1) acyltransferase, ER membrane, EC 2.3.1.158
   diglyceride (1-18:1, 2-16:1) + phosphatidylethanolamine (1-18:0, 2-16:1) <-> triglyceride (1-18:1, 2-16:1, 3-16:1) + 1-acylglycerophosphoethanolamine (18:0)  (endoplasmic reticulum membrane)
   Genes: LRO1

63. PE (1-18:1, 2-16:1) diacylglycerol (1-18:1, 2-16:1) acyltransferase, ER membrane, EC 2.3.1.158
   diglyceride (1-18:1, 2-16:1) + phosphatidylethanolamine (1-18:1, 2-16:1) <-> triglyceride (1-18:1, 2-16:1, 3-16:1) + 1-acylglycerophosphoethanolamine (18:1)  (endoplasmic reticulum membrane)
   Genes: LRO1

64. PC (1-16:0, 2-16:1) diacylglycerol (1-18:1, 2-16:1) acyltransferase, ER membrane, EC 2.3.1.158
   diglyceride (1-18:1, 2-16:1) + phosphatidylcholine (1-16:0, 2-16:1) <-> triglyceride (1-18:1, 2-16:1, 3-16:1) + 1-acylglycerophosphocholine (16:0)  (endoplasmic reticulum membrane)
   Genes: LRO1

65. PC (1-16:1, 2-16:1) diacylglycerol (1-18:1, 2-16:1) acyltransferase, ER membrane, EC 2.3.1.158
   diglyceride (1-18:1, 2-16:1) + phosphatidylcholine (1-16:1, 2-16:1) <-> triglyceride (1-18:1, 2-16:1, 3-16:1) + 1-acylglycerophosphocholine (16:1)  (endoplasmic reticulum membrane)
   Genes: LRO1

66. PC (1-18:1, 2-16:1) diacylglycerol (1-18:1, 2-16:1) acyltransferase, ER membrane, EC 2.3.1.158
   diglyceride (1-18:1, 2-16:1) + phosphatidylcholine (1-18:1, 2-16:1) <-> triglyceride (1-18:1, 2-16:1, 3-16:1) + 1-acylglycerophosphocholine (18:1)  (endoplasmic reticulum membrane)
   Genes: LRO1

67. PC (1-18:1, 2-18:1) diacylglycerol (1-18:1, 2-16:1) acyltransferase, ER membrane, EC 2.3.1.158
   diglyceride (1-18:1, 2-16:1) + phosphatidylcholine (1-18:1, 2-18:1) <-> triglyceride (1-18:1, 2-16:1, 3-18:1) + 1-acylglycerophosphocholine (18:1)  (endoplasmic reticulum membrane)
   Genes: LRO1

68. PE (1-16:0, 2-18:1) diacylglycerol (1-18:1, 2-16:1) acyltransferase, ER membrane, EC 2.3.1.158
   diglyceride (1-18:1, 2-16:1) + phosphatidylethanolamine (1-16:0, 2-18:1) <-> triglyceride (1-18:1, 2-16:1, 3-18:1) + 1-acylglycerophosphoethanolamine (16:0)  (endoplasmic reticulum membrane)
   Genes: LRO1

69. PE (1-16:1, 2-18:1) diacylglycerol (1-18:1, 2-16:1) acyltransferase, ER membrane, EC 2.3.1.158
   diglyceride (1-18:1, 2-16:1) + phosphatidylethanolamine (1-16:1, 2-18:1) <-> triglyceride (1-18:1, 2-16:1, 3-18:1) + 1-acylglycerophosphoethanolamine (16:1)  (endoplasmic reticulum membrane)
   Genes: LRO1

70. PE (1-18:0, 2-18:1) diacylglycerol (1-18:1, 2-16:1) acyltransferase, ER membrane, EC 2.3.1.158
   diglyceride (1-18:1, 2-16:1) + phosphatidylethanolamine (1-18:0, 2-18:1) <-> triglyceride (1-18:1, 2-16:1, 3-18:1) + 1-acylglycerophosphoethanolamine (18:0)  (endoplasmic reticulum membrane)
   Genes: LRO1

71. PE (1-18:1, 2-18:1) diacylglycerol (1-18:1, 2-16:1) acyltransferase, ER membrane, EC 2.3.1.158
   diglyceride (1-18:1, 2-16:1) + phosphatidylethanolamine (1-18:1, 2-18:1) <-> triglyceride (1-18:1, 2-16:1, 3-18:1) + 1-acylglycerophosphoethanolamine (18:1)  (endoplasmic reticulum membrane)
   Genes: LRO1

72. PC (1-16:0, 2-18:1) diacylglycerol (1-18:1, 2-16:1) acyltransferase, ER membrane, EC 2.3.1.158
   diglyceride (1-18:1, 2-16:1) + phosphatidylcholine (1-16:0, 2-18:1) <-> triglyceride (1-18:1, 2-16:1, 3-18:1) + 1-acylglycerophosphocholine (16:0)  (endoplasmic reticulum membrane)
   Genes: LRO1

73. PC (1-16:1, 2-18:1) diacylglycerol (1-18:1, 2-16:1) acyltransferase, ER membrane, EC 2.3.1.158
   diglyceride (1-18:1, 2-16:1) + phosphatidylcholine (1-16:1, 2-18:1) <-> triglyceride (1-18:1, 2-16:1, 3-18:1) + 1-acylglycerophosphocholine (16:1)  (endoplasmic reticulum membrane)
   Genes: LRO1

74. PC (1-18:0, 2-18:1) diacylglycerol (1-18:1, 2-16:1) acyltransferase, ER membrane, EC 2.3.1.158
   diglyceride (1-18:1, 2-16:1) + phosphatidylcholine (1-18:0, 2-18:1) <-> triglyceride (1-18:1, 2-16:1, 3-18:1) + 1-acylglycerophosphocholine (18:0)  (endoplasmic reticulum membrane)
   Genes: LRO1

75. PC (1-18:0, 2-16:1) diacylglycerol (1-16:0, 2-18:1) acyltransferase, ER membrane, EC 2.3.1.158
   diglyceride (1-16:0, 2-18:1) + phosphatidylcholine (1-18:0, 2-16:1) <-> triglyceride (1-16:0, 2-18:1, 3-16:1) + 1-acylglycerophosphocholine (18:0)  (endoplasmic reticulum membrane)
   Genes: LRO1

76. PE (1-16:0, 2-16:1) diacylglycerol (1-16:0, 2-18:1) acyltransferase, ER membrane, EC 2.3.1.158
   diglyceride (1-16:0, 2-18:1) + phosphatidylethanolamine (1-16:0, 2-16:1) <-> triglyceride (1-16:0, 2-18:1, 3-16:1) + 1-acylglycerophosphoethanolamine (16:0)  (endoplasmic reticulum membrane)
   Genes: LRO1

77. PE (1-16:1, 2-16:1) diacylglycerol (1-16:0, 2-18:1) acyltransferase, ER membrane, EC 2.3.1.158
   diglyceride (1-16:0, 2-18:1) + phosphatidylethanolamine (1-16:1, 2-16:1) <-> triglyceride (1-16:0, 2-18:1, 3-16:1) + 1-acylglycerophosphoethanolamine (16:1)  (endoplasmic reticulum membrane)
   Genes: LRO1

78. PE (1-18:0, 2-16:1) diacylglycerol (1-16:0, 2-18:1) acyltransferase, ER membrane, EC 2.3.1.158
   diglyceride (1-16:0, 2-18:1) + phosphatidylethanolamine (1-18:0, 2-16:1) <-> triglyceride (1-16:0, 2-18:1, 3-16:1) + 1-acylglycerophosphoethanolamine (18:0)  (endoplasmic reticulum membrane)
   Genes: LRO1

79. PE (1-18:1, 2-16:1) diacylglycerol (1-16:0, 2-18:1) acyltransferase, ER membrane, EC 2.3.1.158
   diglyceride (1-16:0, 2-18:1) + phosphatidylethanolamine (1-18:1, 2-16:1) <-> triglyceride (1-16:0, 2-18:1, 3-16:1) + 1-acylglycerophosphoethanolamine (18:1)  (endoplasmic reticulum membrane)
   Genes: LRO1

80. PC (1-16:0, 2-16:1) diacylglycerol (1-16:0, 2-18:1) acyltransferase, ER membrane, EC 2.3.1.158
   diglyceride (1-16:0, 2-18:1) + phosphatidylcholine (1-16:0, 2-16:1) <-> triglyceride (1-16:0, 2-18:1, 3-16:1) + 1-acylglycerophosphocholine (16:0)  (endoplasmic reticulum membrane)
   Genes: LRO1

81. PC (1-16:1, 2-16:1) diacylglycerol (1-16:0, 2-18:1) acyltransferase, ER membrane, EC 2.3.1.158
   diglyceride (1-16:0, 2-18:1) + phosphatidylcholine (1-16:1, 2-16:1) <-> triglyceride (1-16:0, 2-18:1, 3-16:1) + 1-acylglycerophosphocholine (16:1)  (endoplasmic reticulum membrane)
   Genes: LRO1

82. PC (1-18:1, 2-16:1) diacylglycerol (1-16:0, 2-18:1) acyltransferase, ER membrane, EC 2.3.1.158
   diglyceride (1-16:0, 2-18:1) + phosphatidylcholine (1-18:1, 2-16:1) <-> triglyceride (1-16:0, 2-18:1, 3-16:1) + 1-acylglycerophosphocholine (18:1)  (endoplasmic reticulum membrane)
   Genes: LRO1

83. PC (1-18:1, 2-18:1) diacylglycerol (1-16:0, 2-18:1) acyltransferase, ER membrane, EC 2.3.1.158
   diglyceride (1-16:0, 2-18:1) + phosphatidylcholine (1-18:1, 2-18:1) <-> triglyceride (1-16:0, 2-18:1, 3-18:1) + 1-acylglycerophosphocholine (18:1)  (endoplasmic reticulum membrane)
   Genes: LRO1

84. PE (1-16:0, 2-18:1) diacylglycerol (1-16:0, 2-18:1) acyltransferase, ER membrane, EC 2.3.1.158
   diglyceride (1-16:0, 2-18:1) + phosphatidylethanolamine (1-16:0, 2-18:1) <-> triglyceride (1-16:0, 2-18:1, 3-18:1) + 1-acylglycerophosphoethanolamine (16:0)  (endoplasmic reticulum membrane)
   Genes: LRO1

85. PE (1-16:1, 2-18:1) diacylglycerol (1-16:0, 2-18:1) acyltransferase, ER membrane, EC 2.3.1.158
   diglyceride (1-16:0, 2-18:1) + phosphatidylethanolamine (1-16:1, 2-18:1) <-> triglyceride (1-16:0, 2-18:1, 3-18:1) + 1-acylglycerophosphoethanolamine (16:1)  (endoplasmic reticulum membrane)
   Genes: LRO1

86. PE (1-18:0, 2-18:1) diacylglycerol (1-16:0, 2-18:1) acyltransferase, ER membrane, EC 2.3.1.158
   diglyceride (1-16:0, 2-18:1) + phosphatidylethanolamine (1-18:0, 2-18:1) <-> triglyceride (1-16:0, 2-18:1, 3-18:1) + 1-acylglycerophosphoethanolamine (18:0)  (endoplasmic reticulum membrane)
   Genes: LRO1

87. PE (1-18:1, 2-18:1) diacylglycerol (1-16:0, 2-18:1) acyltransferase, ER membrane, EC 2.3.1.158
   diglyceride (1-16:0, 2-18:1) + phosphatidylethanolamine (1-18:1, 2-18:1) <-> triglyceride (1-16:0, 2-18:1, 3-18:1) + 1-acylglycerophosphoethanolamine (18:1)  (endoplasmic reticulum membrane)
   Genes: LRO1

88. PC (1-16:0, 2-18:1) diacylglycerol (1-16:0, 2-18:1) acyltransferase, ER membrane, EC 2.3.1.158
   diglyceride (1-16:0, 2-18:1) + phosphatidylcholine (1-16:0, 2-18:1) <-> triglyceride (1-16:0, 2-18:1, 3-18:1) + 1-acylglycerophosphocholine (16:0)  (endoplasmic reticulum membrane)
   Genes: LRO1

89. PC (1-16:1, 2-18:1) diacylglycerol (1-16:0, 2-18:1) acyltransferase, ER membrane, EC 2.3.1.158
   diglyceride (1-16:0, 2-18:1) + phosphatidylcholine (1-16:1, 2-18:1) <-> triglyceride (1-16:0, 2-18:1, 3-18:1) + 1-acylglycerophosphocholine (16:1)  (endoplasmic reticulum membrane)
   Genes: LRO1

90. PC (1-18:0, 2-18:1) diacylglycerol (1-16:0, 2-18:1) acyltransferase, ER membrane, EC 2.3.1.158
   diglyceride (1-16:0, 2-18:1) + phosphatidylcholine (1-18:0, 2-18:1) <-> triglyceride (1-16:0, 2-18:1, 3-18:1) + 1-acylglycerophosphocholine (18:0)  (endoplasmic reticulum membrane)
   Genes: LRO1

91. PC (1-18:0, 2-16:1) diacylglycerol (1-16:1, 2-18:1) acyltransferase, ER membrane, EC 2.3.1.158
   diglyceride (1-16:1, 2-18:1) + phosphatidylcholine (1-18:0, 2-16:1) <-> triglyceride (1-16:1, 2-18:1, 3-16:1) + 1-acylglycerophosphocholine (18:0)  (endoplasmic reticulum membrane)
   Genes: LRO1

92. PE (1-16:0, 2-16:1) diacylglycerol (1-16:1, 2-18:1) acyltransferase, ER membrane, EC 2.3.1.158
   diglyceride (1-16:1, 2-18:1) + phosphatidylethanolamine (1-16:0, 2-16:1) <-> triglyceride (1-16:1, 2-18:1, 3-16:1) + 1-acylglycerophosphoethanolamine (16:0)  (endoplasmic reticulum membrane)
   Genes: LRO1

93. PE (1-16:1, 2-16:1) diacylglycerol (1-16:1, 2-18:1) acyltransferase, ER membrane, EC 2.3.1.158
   diglyceride (1-16:1, 2-18:1) + phosphatidylethanolamine (1-16:1, 2-16:1) <-> triglyceride (1-16:1, 2-18:1, 3-16:1) + 1-acylglycerophosphoethanolamine (16:1)  (endoplasmic reticulum membrane)
   Genes: LRO1

94. PE (1-18:0, 2-16:1) diacylglycerol (1-16:1, 2-18:1) acyltransferase, ER membrane, EC 2.3.1.158
   diglyceride (1-16:1, 2-18:1) + phosphatidylethanolamine (1-18:0, 2-16:1) <-> triglyceride (1-16:1, 2-18:1, 3-16:1) + 1-acylglycerophosphoethanolamine (18:0)  (endoplasmic reticulum membrane)
   Genes: LRO1

95. PE (1-18:1, 2-16:1) diacylglycerol (1-16:1, 2-18:1) acyltransferase, ER membrane, EC 2.3.1.158
   diglyceride (1-16:1, 2-18:1) + phosphatidylethanolamine (1-18:1, 2-16:1) <-> triglyceride (1-16:1, 2-18:1, 3-16:1) + 1-acylglycerophosphoethanolamine (18:1)  (endoplasmic reticulum membrane)
   Genes: LRO1

96. PC (1-16:0, 2-16:1) diacylglycerol (1-16:1, 2-18:1) acyltransferase, ER membrane, EC 2.3.1.158
   diglyceride (1-16:1, 2-18:1) + phosphatidylcholine (1-16:0, 2-16:1) <-> triglyceride (1-16:1, 2-18:1, 3-16:1) + 1-acylglycerophosphocholine (16:0)  (endoplasmic reticulum membrane)
   Genes: LRO1

97. PC (1-16:1, 2-16:1) diacylglycerol (1-16:1, 2-18:1) acyltransferase, ER membrane, EC 2.3.1.158
   diglyceride (1-16:1, 2-18:1) + phosphatidylcholine (1-16:1, 2-16:1) <-> triglyceride (1-16:1, 2-18:1, 3-16:1) + 1-acylglycerophosphocholine (16:1)  (endoplasmic reticulum membrane)
   Genes: LRO1

98. PC (1-18:1, 2-16:1) diacylglycerol (1-16:1, 2-18:1) acyltransferase, ER membrane, EC 2.3.1.158
   diglyceride (1-16:1, 2-18:1) + phosphatidylcholine (1-18:1, 2-16:1) <-> triglyceride (1-16:1, 2-18:1, 3-16:1) + 1-acylglycerophosphocholine (18:1)  (endoplasmic reticulum membrane)
   Genes: LRO1

99. PC (1-18:1, 2-18:1) diacylglycerol (1-16:1, 2-18:1) acyltransferase, ER membrane, EC 2.3.1.158
   diglyceride (1-16:1, 2-18:1) + phosphatidylcholine (1-18:1, 2-18:1) <-> triglyceride (1-16:1, 2-18:1, 3-18:1) + 1-acylglycerophosphocholine (18:1)  (endoplasmic reticulum membrane)
   Genes: LRO1

100. PE (1-16:0, 2-18:1) diacylglycerol (1-16:1, 2-18:1) acyltransferase, ER membrane, EC 2.3.1.158
   diglyceride (1-16:1, 2-18:1) + phosphatidylethanolamine (1-16:0, 2-18:1) <-> triglyceride (1-16:1, 2-18:1, 3-18:1) + 1-acylglycerophosphoethanolamine (16:0)  (endoplasmic reticulum membrane)
   Genes: LRO1

101. PE (1-16:1, 2-18:1) diacylglycerol (1-16:1, 2-18:1) acyltransferase, ER membrane, EC 2.3.1.158
   diglyceride (1-16:1, 2-18:1) + phosphatidylethanolamine (1-16:1, 2-18:1) <-> triglyceride (1-16:1, 2-18:1, 3-18:1) + 1-acylglycerophosphoethanolamine (16:1)  (endoplasmic reticulum membrane)
   Genes: LRO1

102. PE (1-18:0, 2-18:1) diacylglycerol (1-16:1, 2-18:1) acyltransferase, ER membrane, EC 2.3.1.158
   diglyceride (1-16:1, 2-18:1) + phosphatidylethanolamine (1-18:0, 2-18:1) <-> triglyceride (1-16:1, 2-18:1, 3-18:1) + 1-acylglycerophosphoethanolamine (18:0)  (endoplasmic reticulum membrane)
   Genes: LRO1

103. PE (1-18:1, 2-18:1) diacylglycerol (1-16:1, 2-18:1) acyltransferase, ER membrane, EC 2.3.1.158
   diglyceride (1-16:1, 2-18:1) + phosphatidylethanolamine (1-18:1, 2-18:1) <-> triglyceride (1-16:1, 2-18:1, 3-18:1) + 1-acylglycerophosphoethanolamine (18:1)  (endoplasmic reticulum membrane)
   Genes: LRO1

104. PC (1-16:0, 2-18:1) diacylglycerol (1-16:1, 2-18:1) acyltransferase, ER membrane, EC 2.3.1.158
   diglyceride (1-16:1, 2-18:1) + phosphatidylcholine (1-16:0, 2-18:1) <-> triglyceride (1-16:1, 2-18:1, 3-18:1) + 1-acylglycerophosphocholine (16:0)  (endoplasmic reticulum membrane)
   Genes: LRO1

105. PC (1-16:1, 2-18:1) diacylglycerol (1-16:1, 2-18:1) acyltransferase, ER membrane, EC 2.3.1.158
   diglyceride (1-16:1, 2-18:1) + phosphatidylcholine (1-16:1, 2-18:1) <-> triglyceride (1-16:1, 2-18:1, 3-18:1) + 1-acylglycerophosphocholine (16:1)  (endoplasmic reticulum membrane)
   Genes: LRO1

106. PC (1-18:0, 2-18:1) diacylglycerol (1-16:1, 2-18:1) acyltransferase, ER membrane, EC 2.3.1.158
   diglyceride (1-16:1, 2-18:1) + phosphatidylcholine (1-18:0, 2-18:1) <-> triglyceride (1-16:1, 2-18:1, 3-18:1) + 1-acylglycerophosphocholine (18:0)  (endoplasmic reticulum membrane)
   Genes: LRO1

107. PC (1-18:0, 2-16:1) diacylglycerol (1-18:0, 2-18:1) acyltransferase, ER membrane, EC 2.3.1.158
   diglyceride (1-18:0, 2-18:1) + phosphatidylcholine (1-18:0, 2-16:1) <-> triglyceride (1-18:0, 2-18:1, 3-16:1) + 1-acylglycerophosphocholine (18:0)  (endoplasmic reticulum membrane)
   Genes: LRO1

108. PE (1-16:0, 2-16:1) diacylglycerol (1-18:0, 2-18:1) acyltransferase, ER membrane, EC 2.3.1.158
   diglyceride (1-18:0, 2-18:1) + phosphatidylethanolamine (1-16:0, 2-16:1) <-> triglyceride (1-18:0, 2-18:1, 3-16:1) + 1-acylglycerophosphoethanolamine (16:0)  (endoplasmic reticulum membrane)
   Genes: LRO1

109. PE (1-16:1, 2-16:1) diacylglycerol (1-18:0, 2-18:1) acyltransferase, ER membrane, EC 2.3.1.158
   diglyceride (1-18:0, 2-18:1) + phosphatidylethanolamine (1-16:1, 2-16:1) <-> triglyceride (1-18:0, 2-18:1, 3-16:1) + 1-acylglycerophosphoethanolamine (16:1)  (endoplasmic reticulum membrane)
   Genes: LRO1

Subsystem: Glycerolipid metabolism